One subsystem of workspace (SysBioChalmers/LiverCellMetabolismSimulation), a genome-scale metabolic model of Homo sapiens: 6 reactions and 14 genes.

reaction | equation | compartment | EC | gene rule | PMID
HMR_6509 | FAD + H2O -> AMP + FMN | cytosol | 3.6.1.9, 3.6.1.18 | ENPP3 or ENPP1 | -
HMR_6507 | FMN + H2O -> Pi + riboflavin | cytosol | 3.1.3.2 | ACP3 or ACP5 or ACP4 or ACP1 or PXYLP1 or ACP6 or ACP7 or LOC101060704 | -
HMR_6506 | ATP + riboflavin -> ADP + FMN | cytosol | 2.7.1.26 | RFK | -
HMR_6508 | ATP + FMN -> FAD + PPi | cytosol | 2.7.7.2 | FLAD1 or LENEP | -
HMR_6510 | FAD + H+ + NADH -> FADH2 + NAD+ | cytosol | 1.5.1.38 | - | -
HMR_6511 | FAD + H+ + NADPH -> FADH2 + NADP+ | cytosol | 1.5.1.30 | BLVRB | -

Genes: RFK, ACP3, ACP5, ACP4, ACP1, PXYLP1, ACP6, ACP7, LOC101060704, FLAD1, LENEP, ENPP3, ENPP1, BLVRB

Subsystem: Riboflavin metabolism